Phosphatidylcholine Biosynthesis PC(16:1(9Z)/16:1(9Z)) (SMP0086841, PW087860)

Organism: Rattus norvegicus
Category: Metabolite Pathway / Metabolic
Propagated by homology from PW015207

Description:
Phosphatidylcholines (PC) are a class of phospholipids that incorporate a phosphocholine headgroup into a diacylglycerol backbone. They are the most abundant phospholipid in eukaryotic cell membranes and has both structural and signalling roles. In eukaryotes, there exist two phosphatidylcholine biosynthesis pathways: the Kennedy pathway and the methylation pathway. The Kennedy pathway begins with the direct phosphorylation of free choline into phosphocholine followed by conversion into CDP-choline and subsequently phosphatidylcholine. It is the major synthesis route in animals. The methylation pathway involves the 3 successive methylations of phosphatidylethanolamine to form phosphatidylcholine. The first reaction of the Kennedy pathway involves the cytosol-localized enzyme choline/ethanolamine kinase catalyzing the conversion of choline into phosphocholine. Second, choline-phosphate cytidylyltransferase, localized to the endoplasmic reticulum membrane, catalyzes the conversion of phosphocholine to CDP-choline. Last, choline/ethanolaminephosphotransferase catalyzes phosphatidylcholine biosynthesis from CDP-choline. It requires either magnesium or manganese ions as cofactors. A parallel Kennedy pathway forms phosphatidylethanolamine from ethanolamine - the only difference being a different enzyme, ethanolamine-phosphate cytidylyltransferase, catalyzing the second step. Phosphatidylethanolamine is also synthesized from phosphatidylserine in the mitochondrial membrane by phosphatidylserine decarboxylase. Phosphatidylethanolamine funnels into the methylation pathway in which phosphatidylethanolamine N-methyltransferase (PEMT) then catalyzes three sequential N-methylation steps to convert phosphatidylethanolamine to phosphatidylcholine. PEMT uses S-adenosyl-L-methionine as a methyl donor.

Reactions and transport:
1. PS(16:1(9Z)/16:1(9Z)) => PE(16:1(9Z)/16:1(9Z)) + Carbon dioxide; enzyme: Phosphatidylserine decarboxylase proenzyme, mitochondrial (Pisd)
2. Transport: PE(16:1(9Z)/16:1(9Z)) [Endoplasmic Reticulum Membrane] => PE(16:1(9Z)/16:1(9Z)) [Mitochondrial membrane]
3. Transport: PE(16:1(9Z)/16:1(9Z)) [Mitochondrial Inner Membrane] => PE(16:1(9Z)/16:1(9Z)) [Mitochondrial membrane]
4. PE(16:1(9Z)/16:1(9Z)) + S-Adenosylmethionine => S-Adenosylhomocysteine + PE-NMe(16:1(9Z)/16:1(9Z)); enzyme: Phosphatidylethanolamine N-methyltransferase (Pemt)
5. PE-NMe(16:1(9Z)/16:1(9Z)) + S-Adenosylmethionine => S-Adenosylhomocysteine + PE-NMe2(16:1(9Z)/16:1(9Z)); enzyme: Phosphatidylethanolamine N-methyltransferase (Pemt); EC 2.1.1.71
6. PE-NMe2(16:1(9Z)/16:1(9Z)) + S-Adenosylmethionine => S-Adenosylhomocysteine + PC(16:1(9Z)/16:1(9Z)); enzyme: Phosphatidylethanolamine N-methyltransferase (Pemt); EC 2.1.1.71
7. Transport: PC(16:1(9Z)/16:1(9Z)) [Endoplasmic Reticulum Membrane] => PC(16:1(9Z)/16:1(9Z)) [Mitochondrial membrane]
8. Ethanolamine + Adenosine triphosphate => Adenosine diphosphate + Hydrogen Ion + O-Phosphoethanolamine; enzyme: Choline/ethanolamine kinase (Chka); EC 2.7.1.82
9. Cytidine triphosphate + O-Phosphoethanolamine => CDP-Ethanolamine + Pyrophosphate; enzyme: Ethanolamine-phosphate cytidylyltransferase (Pcyt2); EC 2.7.7.14
10. DG(16:1(9Z)/16:1(9Z)/0:0) + CDP-Ethanolamine => Cytidine monophosphate + PE(16:1(9Z)/16:1(9Z)); enzyme: Cholinephosphotransferase 1 (Chpt1)
11. Choline + Adenosine triphosphate => Adenosine diphosphate + Phosphorylcholine; enzyme: Choline/ethanolamine kinase (Chka)
12. Cytidine triphosphate + Phosphorylcholine => CDP-Choline + Pyrophosphate; enzyme: Choline-phosphate cytidylyltransferase (Pcyt1a); EC 2.7.7.15
13. DG(16:1(9Z)/16:1(9Z)/0:0) + CDP-Choline => Cytidine monophosphate + Hydrogen Ion + PC(16:1(9Z)/16:1(9Z)); enzyme: Cholinephosphotransferase 1 (Chpt1)

Proteins:
Phosphatidylethanolamine N-methyltransferase (Pemt, Q08388); Phosphatidylserine decarboxylase proenzyme, mitochondrial (Pisd, D3ZAW2); Choline-phosphate cytidylyltransferase A (Pcyt1a, P19836); Ethanolamine-phosphate cytidylyltransferase (Pcyt2, O88637); Choline kinase alpha (Chka, Q01134); Cholinephosphotransferase 1 (Chpt1, Q66H21)

Metabolites:
Adenosine diphosphate; Adenosine triphosphate; CDP-Choline; CDP-Ethanolamine; Carbon dioxide; Choline; Cytidine monophosphate; Cytidine triphosphate; DG(16:1(9Z)/16:1(9Z)/0:0); Ethanolamine; Hydrogen Ion; O-Phosphoethanolamine; PC(16:1(9Z)/16:1(9Z)); PE(16:1(9Z)/16:1(9Z)); PE-NMe(16:1(9Z)/16:1(9Z)); PE-NMe2(16:1(9Z)/16:1(9Z)); PS(16:1(9Z)/16:1(9Z)); Phosphorylcholine; Pyrophosphate; S-Adenosylhomocysteine; S-Adenosylmethionine

References:
PMID 10493918, PMID 15489334, PMID 22673903, PMID 2166941, PMID 8381041